Transport[c, e] in an organism or community that the file does not name
Subsystem of tarmodel3 (hongzhonglu/AlphaGEM), a genome-scale metabolic model of an organism or community that the file does not name. It holds 3 reactions and 7 genes.

reaction | equation | compartment | EC | gene rule | PMID
r_4700: hydrogen sulfide transport | hydrogen sulfide [cytosol] -> hydrogen sulfide [extracellular space] | several | - | A0A1D8PQZ8 or A0A1D8PRJ3 or Q5A7L9 or A0A1D8PQG0 or Q59RG0 or A0A1D8PU21 or A0A1D8PQZ7 | -
r_4704: alkanesulfonate transport | alkanesulfonate [extracellular space] -> alkanesulfonate [cytosol] | several | - | A0A1D8PQZ8 or A0A1D8PRJ3 or Q5A7L9 or A0A1D8PQG0 or Q59RG0 or A0A1D8PU21 or A0A1D8PQZ7 | -
r_4705: taurocholate transport | taurocholate [extracellular space] -> taurocholate [cytosol] | several | - | A0A1D8PQZ8 or A0A1D8PRJ3 or Q5A7L9 or A0A1D8PQG0 or Q59RG0 or A0A1D8PU21 or A0A1D8PQZ7 | -